One subsystem of iBT721_standlized (Lactobacillus_reuteri_MM41A_GEM), a genome-scale metabolic model of Lactiplantibacillus plantarum WCFS1: 13 reactions and 17 genes.
The model file names no subsystems; reactions are grouped by the subsystem or pathway that their identifiers have in BiGG, VMH, KEGG or MetaCyc, so a group may be only a fragment of its pathway.

1. aspartate kinase, EC 2.7.2.4
   L-Aspartate + ATP(4-) <-> 4-Phospho-L-aspartate + ADP  (cytosol)
   Genes: lp_0979 or lp_2308

2. aspartate semialdehyde dehydrogenase, EC 1.2.1.11
   L-Aspartate 4-semialdehyde + NADP+ + phosphate <-> 4-Phospho-L-aspartate + H+ + NADPH  (cytosol)
   Genes: lp_2570 or lp_1346

3. homoserine dehydrogenase NADPH, EC 1.1.1.3
   L-Homoserine + NADP+ <-> L-Aspartate 4-semialdehyde + H+ + NADPH  (cytosol)
   Genes: lp_0571 or lp_2535

4. dihydrodipicolinate synthase
   L-Aspartate 4-semialdehyde + pyruvate -> 2,3-Dihydrodipicolinate + 2 H2O + H+  (cytosol)
   Genes: lp_2123 or lp_2685

5. dihydrodipicolinate reductase NADPH, EC 1.3.1.26
   2,3-Dihydrodipicolinate + H+ + NADPH -> NADP+ + 2,3,4,5-Tetrahydrodipicolinate  (cytosol)
   Genes: lp_1874

6. tetrahydropicolinate succinylase, EC 2.3.1.117
   H2O + Succinyl-CoA + 2,3,4,5-Tetrahydrodipicolinate -> CoA + N-Succinyl-2-L-amino-6-oxoheptanedioate  (cytosol)
   Genes: lp_2264

7. succinyldiaminopimelate transaminase, EC 2.6.1.17
   2-Oxoglutarate + N-Succinyl-LL-2,6-diaminoheptanedioate <-> L-Glutamate + N-Succinyl-2-L-amino-6-oxoheptanedioate  (cytosol)
   Genes: lp_0339

8. homoserine kinase, EC 2.7.1.39
   ATP(4-) + L-Homoserine -> ADP + H+ + O-Phospho-L-homoserine  (cytosol)
   Genes: lp_0572

9. threonine synthase, EC 4.2.3.1
   H2O + O-Phospho-L-homoserine -> phosphate + L-Threonine  (cytosol)
   Genes: lp_2758

10. Threonine Aldolase, EC 4.1.2.48, 4.1.2.5
   L-Threonine <-> Acetaldehyde + Glycine  (cytosol)

11. succinyl diaminopimelate desuccinylase, EC 3.5.1.18
   H2O + N-Succinyl-LL-2,6-diaminoheptanedioate -> LL-2,6-Diaminoheptanedioate + Succinate  (cytosol)
   Genes: lp_2855 or lp_1923

12. diaminopimelate epimerase, EC 5.1.1.7
   LL-2,6-Diaminoheptanedioate <-> meso-2,6-Diaminoheptanedioate  (cytosol)
   Genes: lp_2185

13. diaminopimelate decarboxylase, EC 4.1.1.20
   meso-2,6-Diaminoheptanedioate + H+ -> CO2 + L-Lysine  (cytosol)
   Genes: lp_1713

Subsystem: Threonine and Lysine Metabolism